One subsystem of AGORA2 Staphylococcus aureus subsp aureus VRS11b, a genome-scale metabolic model of Staphylococcus aureus subsp aureus VRS11b, version 2.01: 24 reactions and 25 genes.

1. 5-deoxyadenosine nuclosidase
   5-Deoxyadenosine + H2O => 5-deoxyribose + Adenine  (cytosol)

2. acetylornithine transaminase, EC 2.6.1.11
   N(2)-acetyl-L-ornithine + 2-Oxoglutarate <=> 2-acetamido-5-oxopentanoate + L-glutamate  (cytosol)
   Genes: 1116225.3.193_7.peg

3. ornithine transacetylase, EC 2.3.1.35
   N(2)-acetyl-L-ornithine + L-glutamate <=> N-acetyl-L-glutamate(2-) + Ornithine  (cytosol)
   Genes: 1116225.3.1924_17.peg

4. acetylglutamate kinase, EC 2.7.2.8
   N-acetyl-L-glutamate(2-) + ATP => N-acetyl-L-gamma-glutamyl phosphate(3-) + ADP  (cytosol)
   Genes: 1116225.3.192_19_1.peg

5. ornithine transaminase, EC 2.6.1.13
   2-Oxoglutarate + Ornithine => L-Glutamate 5-semialdehyde + L-glutamate  (cytosol)
   Genes: MQW_RS06480

6. Adenosylmethionine Decarboxylase, EC 4.1.1.50
   S-Adenosyl-L-methionine + H+ => S-Adenosylmethioninamine + CO2  (cytosol)

7. allophanate hydrolase, EC 3.5.1.54
   Allophanate + H2O + 3 H+ => 2 CO2 + 2 Ammonium  (cytosol)
   Genes: (MQW_RS13145 or MQW_RS09030) and (MQW_RS13150 or MQW_RS09025)

8. amidase, EC 3.5.1.4
   4-Guanidinobutanamide + H2O => 4-Guanidinobutanoate + Ammonium  (cytosol)
   Genes: MQW_RS15250

9. amidase, EC 3.5.1.4
   H2O + 2-Phenylacetamide => Ammonium + phenylacetate  (cytosol)
   Genes: MQW_RS15250

10. amidase, EC 3.5.1.4
   Acetamide + H2O => Acetate + Ammonium  (cytosol)
   Genes: MQW_RS15250

11. amidase, EC 3.5.1.4
   Acrylamide + H2O => acrylate + Ammonium  (cytosol)
   Genes: MQW_RS15250

12. Arginine deiminase, EC 3.5.3.6
   L-arginine + H2O => L-citrulline + Ammonium  (cytosol)
   Genes: MQW_RS18235

13. arginine decarboxylase, EC 4.1.1.19
   L-arginine + H+ => agmatinium(2+) + CO2  (cytosol)
   Genes: MQW_RS07795

14. agmatinase, EC 3.5.3.11
   agmatinium(2+) + H2O => Putrescine + Urea  (cytosol)

15. urease, EC 3.5.1.5
   H2O + 2 H+ + Urea => CO2 + 2 Ammonium  (cytosol)
   Genes: (MQW_RS16520 and MQW_RS16515 and MQW_RS16525) or (MQW_RS16545 and MQW_RS16540 and MQW_RS16535 and MQW_RS16530)

16. Carbamate kinase, EC 2.7.2.2
   ATP + CO2 + Ammonium <=> ADP + Carbamoyl phosphate + 2 H+  (cytosol)
   Genes: MQW_RS18220 or MQW_RS10955

17. L-Erythro-4-Hydroxyglutamate:2-Oxoglutarate Aminotransferase, EC 2.6.1.1
   2-Oxoglutarate + erythro-4-hydroxy-L-glutamate(1-) => 4-hydroxy-2-oxoglutarate(2-) + L-glutamate  (cytosol)
   Genes: MQW_RS14890

18. methylthioadenosine nucleosidase, EC 3.2.2.16
   5-Methylthioadenosine + H2O => 5-Methylthio-D-ribose + Adenine  (cytosol)
   Genes: MQW_RS13095 and MQW_RS13095

19. Nitric Oxide Synthase (Intermediate Forming), EC 1.14.13.39
   L-arginine + H+ + NADPH + O2 => H2O + NADP+ + N-(omega)-Hydroxyarginine  (cytosol)
   Genes: MQW_RS14785

20. N-(omega)-Hydroxyarginine,NADPH:oxygen oxidoreductase (nitric-oxide-forming), EC 1.14.13.165
   NADPH + 2 N-(omega)-Hydroxyarginine + 2 O2 => 2 L-citrulline + 2 H2O + H+ + NADP+ + 2 Nitric oxide  (cytosol)
   Genes: MQW_RS14785

21. L-ProlineNADP+ 5-oxidoreductase, EC 1.5.1.2
   NADP+ + L-proline <=> 1-Pyrroline-5-carboxylate + 2 H+ + NADPH  (cytosol)
   Genes: MQW_RS12635

22. L-ProlineNAD+ 5-Oxidoreductase, EC 1.5.1.2, 1.5.99.8
   NAD+ + L-proline => 1-Pyrroline-5-carboxylate + 2 H+ + NADH  (cytosol)
   Genes: MQW_RS12635

23. Proline Dehydrogenase, EC 1.5.-.-, 1.5.99.8
   FAD + L-proline => 1-Pyrroline-5-carboxylate + FADH2 + H+  (cytosol)
   Genes: MQW_RS13885

24. Proline dehydrogenase (trans-4-Hydroxy-L-proline), EC 1.5.99.8
   trans-4-hydroxy-L-proline + FAD <=> L-1-Pyrroline-3-hydroxy-5-carboxylate + FADH2 + H+  (cytosol)
   Genes: MQW_RS13885

Genes: 1116225.3.192_19_1.peg, 1116225.3.193_7.peg, MQW_RS13145, MQW_RS09030, MQW_RS13150, MQW_RS09025, MQW_RS15250, MQW_RS18235, MQW_RS07795, MQW_RS18220, MQW_RS10955, MQW_RS14890, MQW_RS13095, MQW_RS14785, MQW_RS06480, 1116225.3.1924_17.peg, MQW_RS12635, MQW_RS13885, MQW_RS16520, MQW_RS16515, MQW_RS16525, MQW_RS16545, MQW_RS16540, MQW_RS16535, MQW_RS16530

Subsystem: Arginine and proline metabolism